Lactobacillus rhamnosus strain Lrh15 (Tjmoutinho/Lactobacillus): Reactions with no subsystem (part 2 of 2)
Organism: Lacticaseibacillus rhamnosus
296 reactions and 234 genes.

151. rxn06759, EC 2.4.99.8
   CMP-N-acetylneuraminate + GM1 ⇌ CMP + H+ + GD1b  (cytosol)
   Genes: 47715_._147_._peg_._2755

152. ATP:nucleoside-phosphate phosphotransferase, EC 2.7.4.4
   ATP + Nucleoside phosphate ⇌ ADP + NDP  (cytosol)
   Genes: 47715_._147_._peg_._2749

153. myristoyl-lipoteichoic acid synthesis (n=24), unlinked, D-alanine substituted
   24 ATP + 24 D-Alanine + Myristoyllipoteichoic acid (n=24), linked, unsubstituted → 24 PPi + 24 AMP + 50 H+ + Myristoyllipoteichoic acid (n=24), linked, D-alanine substituted  (cytosol)
   Genes: 47715_._147_._peg_._1394

154. diacylglycerol kinase (n-C14:1), EC 2.7.1.107
   ATP + 1,2-Diacyl-sn-glycerol ditetradec-7-enoyl ⇌ ADP + 1,2-ditetradec-7-enoyl-sn-glycerol 3-phosphate  (cytosol)
   Genes: 47715_._147_._peg_._2880

155. CDP-diacylglycerol synthetase (n-C14:1), EC 2.7.7.41
   CTP + 1,2-ditetradec-7-enoyl-sn-glycerol 3-phosphate ⇌ PPi + H+ + CDP-1,2-ditetradec-7-enoylglycerol  (cytosol)
   Genes: 47715_._147_._peg_._2618

156. O3-acetyl-L-serine:thiosulfate 2-amino-2-carboxyethyltransferase (reducing, L-cysteine-forming), EC 2.5.1.47, 2.5.1.49
   H2S2O3 + O-Acetyl-L-serine + trdrd → Acetate + H+ + Sulfite + L-Cysteine + trdox  (cytosol)
   Genes: 47715_._147_._peg_._384

157. citrate oxaloacetate-lyase (forming acetate from the pro-S carboxymethyl group of citrate), EC 4.1.3.6
   Citrate ⇌ Acetate + Oxaloacetate  (cytosol)
   Genes: 47715_._147_._peg_._1783 or 47715_._147_._peg_._1782 or 47715_._147_._peg_._1784

158. NADH dehydrogenase (menaquinone-8 & 0 protons), EC 1.6.5.3
   NADH + H+ + Menaquinone 8 → NAD + Menaquinol 8  (cytosol)
   Genes: 47715_._147_._peg_._2074

159. quinone reductase, EC 1.6.5.2, 1.6.5.3
   NADH + H+ + 2-Demethylmenaquinone 8 → NAD + 2-Demethylmenaquinol 8  (cytosol)
   Genes: 47715_._147_._peg_._2074

160. rxn02687, EC 1.1.1.379, 1.2.1.-
   NAD + (R)-Mandelate ⇌ NADH + H+ + Benzoylformate  (cytosol)
   Genes: 47715_._147_._peg_._501

161. 4-methyl-pentanoyl-ACP:malonyl-[acyl-carrier-protein] C-acyltransferase (decarboxylating), EC 2.3.1.0
   Malonyl-acyl-carrierprotein- + 4-methyl-pentanoyl-ACP → CO2 + ACP + 6-methyl-3-oxo-heptanoyl-ACP  (cytosol)
   Genes: 47715_._147_._peg_._140 and 47715_._147_._peg_._145

162. ATP:sedoheptulose 1-phosphotransferase, EC 2.7.1.3
   ATP + Volemulose ⇌ ADP + Sedoheptulose 1-phosphate  (cytosol)
   Genes: 47715_._147_._peg_._2563

163. reduced-riboflavin:NAD+ oxidoreductase, EC 1.5.1.30, 1.5.1.41
   NADH + 2 H+ + Riboflavin ⇌ NAD + Reduced riboflavin  (cytosol)
   Genes: 47715_._147_._peg_._2758

164. 2-Acetolactate carboxy-lyase, EC 4.1.1.5
   H+ + ALCTT → CO2 + ACTN  (cytosol)
   Genes: 47715_._147_._peg_._2828

165. NAD kinase (dTTP), EC 2.7.1.23
   NAD + TTP ⇌ NADP + H+ + dTDP  (cytosol)
   Genes: 47715_._147_._peg_._1007

166. methionyl aminopeptidase
   H2O + gly-pro-L → Glycine + L-Proline  (cytosol)
   Genes: 47715_._147_._peg_._2973 or (47715_._147_._peg_._1171 or 47715_._147_._peg_._1844 or 47715_._147_._peg_._3036)

167. FACOAL150(anteiso), EC 6.2.1.3
   ATP + CoA + fa4 → PPi + AMP + fa4coa  (cytosol)
   Genes: 47715_._147_._peg_._580

168. lactate oxidation, EC 1.1.2.3
   L-Lactate + Ubiquinone-8 → Pyruvate + Ubiquinol-8  (cytosol)
   Genes: 47715_._147_._peg_._1921 or 47715_._147_._peg_._1984 or 47715_._147_._peg_._347 or 47715_._147_._peg_._825

169. 2-Acetolactate pyruvate-lyase (carboxylating), EC 2.2.1.6
   TPP + ALCTT ⇌ Pyruvate + 2-Hydroxyethyl-ThPP  (cytosol)
   Genes: 47715_._147_._peg_._2830 or 47715_._147_._peg_._3019

170. 6-methyl-heptanoyl-ACP:malonyl-[acyl-carrier-protein] C-acyltransferase (decarboxylating), EC 2.3.1.0
   Malonyl-acyl-carrierprotein- + 6-methyl-heptanoyl-ACP → CO2 + ACP + 8-methyl-3-oxo-nonanoyl-ACP  (cytosol)
   Genes: 47715_._147_._peg_._140 and 47715_._147_._peg_._145

171. isopentadecanoyl-Diacylglycerol kinase, EC 2.7.1.107
   ATP + 1,2-Diisopentadecanoyl-sn-glycerol ⇌ ADP + 1,2-diisopentadecanoyl-sn-glycerol 3-phosphate  (cytosol)
   Genes: 47715_._147_._peg_._2880

172. isopentadecanoyl-phosphatidate cytidylyltransferase, EC 2.7.7.41
   CTP + 1,2-diisopentadecanoyl-sn-glycerol 3-phosphate ⇌ PPi + H+ + CDP-1,2-diisopentadecanoylglycerol  (cytosol)
   Genes: 47715_._147_._peg_._2618

173. Biuret amidohydrolase, EC 3.5.1.84
   H2O + H+ + Biuret ⇌ CO2 + NH3 + Urea  (cytosol)
   Genes: 47715_._147_._peg_._1928

174. D-ribose aldose-ketose-isomerase, EC 5.3.1.20
   D-Ribose ⇌ D-Ribulose  (cytosol)
   Genes: 47715_._147_._peg_._522

175. diacylglycerol kinase (n-C18:1), EC 2.7.1.107
   ATP + 1,2-Diacyl-sn-glycerol dioctadec-11-enoyl ⇌ ADP + 1,2-dioctadec-11-enoyl-sn-glycerol 3-phosphate  (cytosol)
   Genes: 47715_._147_._peg_._2880

176. CDP-diacylglycerol synthetase (n-C18:1), EC 2.7.7.41
   CTP + 1,2-dioctadec-11-enoyl-sn-glycerol 3-phosphate ⇌ PPi + H+ + CDP-1,2-dioctadec-11-enoylglycerol  (cytosol)
   Genes: 47715_._147_._peg_._2618

177. diacylglycerol kinase (n-C16:0), EC 2.7.1.107
   ATP + 1,2-Diacyl-sn-glycerol dihexadecanoyl ⇌ ADP + 1,2-dihexadecanoyl-sn-glycerol 3-phosphate  (cytosol)
   Genes: 47715_._147_._peg_._2880

178. CDP-diacylglycerol synthetase (n-C16:0), EC 2.7.7.41
   CTP + 1,2-dihexadecanoyl-sn-glycerol 3-phosphate ⇌ PPi + H+ + CDP-1,2-dihexadecanoylglycerol  (cytosol)
   Genes: 47715_._147_._peg_._2618

179. isopentadecanoyl-lipoteichoic acid synthesis (n=24), unlinked, D-alanine substituted
   24 ATP + 24 D-Alanine + Isopentadecanoyllipoteichoic acid (n=24), linked, unsubstituted → 24 PPi + 24 AMP + 48 H+ + Isopentadecanoyllipoteichoic acid (n=24), linked, D-alanine substituted  (cytosol)
   Genes: 47715_._147_._peg_._1394

180. Undecaprenyl-diphospho-N-acetylmuramoyl-(N-acetylglucosamine)-, EC 6.3.1.2
   ATP + NH3 + Undecaprenyl-diphospho-N-acetylmuramoyl-(N-acetylglucosamine)-L-alanyl-D-glutamyl-L-lysyl-D-alanyl-D-alanine → ADP + Phosphate + H+ + Undecaprenyl-diphospho-N-acetylmuramoyl-(N-acetylglucosamine)-L-alanyl-D-glutaminyl-L-lysyl-D-alanyl-D-alanine  (cytosol)
   Genes: 47715_._147_._peg_._1834

181. guanylate kinase (GMP:dATP)
   H+ + dATP + GMP ⇌ GDP + dADP  (cytosol)
   Genes: 47715_._147_._peg_._2749

182. rxn03282, EC 1.1.1.1
   NAD + 5beta-Cholestane-3alpha,7alpha,26-triol ⇌ NADH + H+ + 3alpha,7alpha-Dihydroxy-5beta-cholestan-26-al  (cytosol)
   Genes: 47715_._147_._peg_._1348 or 47715_._147_._peg_._1727

183. Isomaltose 6-alpha-D-glucanohydrolase, EC 3.2.1.10
   H2O + Brachiose → 2 D-Glucose  (cytosol)
   Genes: 47715_._147_._peg_._1117 or 47715_._147_._peg_._1118 or 47715_._147_._peg_._1345

184. RNA transcription
   → RNA transcription  (cytosol)
   Genes: 47715_._147_._peg_._1054 and 47715_._147_._peg_._1055 and 47715_._147_._peg_._2048 and 47715_._147_._peg_._2613 and 47715_._147_._peg_._2710 and 47715_._147_._peg_._2856 and 47715_._147_._peg_._606 and 47715_._147_._peg_._645 and 47715_._147_._peg_._646

185. N-Methylhexanamide amidohydrolase, EC 3.5.1.39
   H2O + N-Methylhexanamide ⇌ Methanamine + Hexanoate  (cytosol)
   Genes: 47715_._147_._peg_._983

186. ATP:[protein]-L-tyrosine O-phosphotransferase (receptor-type), EC 2.7.10.1, 2.7.10.2, 2.7.12.1
   ATP + Protein tyrosine ⇌ ADP + Protein tyrosine phosphate  (cytosol)
   Genes: 47715_._147_._peg_._2719

187. alpha-D-Hexose 1-phosphate 1,6-phosphomutase, EC 5.4.2.2
   alpha-D-Hexose 1-phosphate ⇌ alpha-D-Hexose 6-phosphate  (cytosol)
   Genes: 47715_._147_._peg_._1478

188. isotetradecanoyl-lipoteichoic acid synthesis (n=24), unlinked, D-alanine substituted
   24 ATP + 24 D-Alanine + Isotetradecanoyllipoteichoic acid (n=24), linked, unsubstituted → 24 PPi + 24 AMP + 48 H+ + Isotetradecanoyllipoteichoic acid (n=24), linked, D-alanine substituted  (cytosol)
   Genes: 47715_._147_._peg_._1394

189. aminopeptidase, EC 3.4.13.18
   H2O + Ala-Leu → L-Alanine + L-Leucine  (cytosol)
   Genes: 47715_._147_._peg_._2973 or (47715_._147_._peg_._1171 or 47715_._147_._peg_._1844 or 47715_._147_._peg_._3036)

190. Secondary_alcohol:NAD+ oxidoreductase, EC 1.1.1.1
   NAD + Secondary alcohol ⇌ NADH + H+ + Ketone  (cytosol)
   Genes: 47715_._147_._peg_._1348 or 47715_._147_._peg_._1727

191. myristoyl-lipoteichoic acid synthesis (n=24), linked, glucose substituted, EC 2.4.1.52
   24 UDP-glucose + Myristoyllipoteichoic acid (n=24), linked, unsubstituted ⇌ 24 UDP + Myristoyllipoteichoic acid (n=24), linked, glucose substituted  (cytosol)
   Genes: 47715_._147_._peg_._1174 or 47715_._147_._peg_._1175 or 47715_._147_._peg_._1903 or 47715_._147_._peg_._1904 or 47715_._147_._peg_._2664 or 47715_._147_._peg_._2665

192. FACOAL170(anteiso), EC 6.2.1.3
   ATP + CoA + fa12 → PPi + AMP + fa12coa  (cytosol)
   Genes: 47715_._147_._peg_._580

193. Protein biosynthesis
   → Protein biosynthesis  (cytosol)
   Genes: (47715_._147_._peg_._1000 or 47715_._147_._peg_._565) and (47715_._147_._peg_._1772 or 47715_._147_._peg_._2783) and (47715_._147_._peg_._1812 or 47715_._147_._peg_._2799) and (47715_._147_._peg_._2871 or 47715_._147_._peg_._3040) and 47715_._147_._peg_._1023 and 47715_._147_._peg_._1258 and 47715_._147_._peg_._1380 and 47715_._147_._peg_._1813 and 47715_._147_._peg_._1841 and 47715_._147_._peg_._1843 and 47715_._147_._peg_._1868 and 47715_._147_._peg_._1880 and 47715_._147_._peg_._1970 and 47715_._147_._peg_._1976 and 47715_._147_._peg_._2061 and 47715_._147_._peg_._2065 and 47715_._147_._peg_._2209 and 47715_._147_._peg_._2226 and 47715_._147_._peg_._2234 and 47715_._147_._peg_._2249 and 47715_._147_._peg_._2260 and 47715_._147_._peg_._2264 and 47715_._147_._peg_._2321 and 47715_._147_._peg_._2358 and 47715_._147_._peg_._2469 and 47715_._147_._peg_._2661 and 47715_._147_._peg_._2672 and 47715_._147_._peg_._2699 and 47715_._147_._peg_._2700 and 47715_._147_._peg_._2707 and 47715_._147_._peg_._2708 and 47715_._147_._peg_._2731 and 47715_._147_._peg_._2732 and 47715_._147_._peg_._2770 and 47715_._147_._peg_._2821 and 47715_._147_._peg_._2834 and 47715_._147_._peg_._2836 and 47715_._147_._peg_._2876 and 47715_._147_._peg_._2893 and 47715_._147_._peg_._2949 and 47715_._147_._peg_._44 and 47715_._147_._peg_._489 and 47715_._147_._peg_._593 and 47715_._147_._peg_._594 and 47715_._147_._peg_._605 and 47715_._147_._peg_._607 and 47715_._147_._peg_._608 and 47715_._147_._peg_._609 and 47715_._147_._peg_._613 and 47715_._147_._peg_._614 and 47715_._147_._peg_._615 and 47715_._147_._peg_._616 and 47715_._147_._peg_._617 and 47715_._147_._peg_._618 and 47715_._147_._peg_._619 and 47715_._147_._peg_._620 and 47715_._147_._peg_._621 and 47715_._147_._peg_._622 and 47715_._147_._peg_._623 and 47715_._147_._peg_._624 and 47715_._147_._peg_._625 and 47715_._147_._peg_._626 and 47715_._147_._peg_._627 and 47715_._147_._peg_._628 and 47715_._147_._peg_._629 and 47715_._147_._peg_._630 and 47715_._147_._peg_._631 and 47715_._147_._peg_._632 and 47715_._147_._peg_._639 and 47715_._147_._peg_._640 and 47715_._147_._peg_._678 and 47715_._147_._peg_._679 and 47715_._147_._peg_._680 and 47715_._147_._peg_._820 and 47715_._147_._peg_._842

194. D-Mannitol-1-phosphate:NAD+ 5-oxidoreductase, EC 1.1.1.17
   NAD + D-mannitol-1-phosphate ⇌ NADH + H+ + D-fructose-6-phosphate  (cytosol)
   Genes: 47715_._147_._peg_._1751 or 47715_._147_._peg_._1751

195. ITP:D-fructose-6-phosphate 1-phosphotransferase, EC 2.7.1.11
   ITP + D-fructose-6-phosphate ⇌ H+ + IDP + D-fructose-1,6-bisphosphate  (cytosol)
   Genes: 47715_._147_._peg_._2301

196. UTP:D-fructose-6-phosphate 1-phosphotransferase, EC 2.7.1.11
   UTP + D-fructose-6-phosphate ⇌ UDP + H+ + D-fructose-1,6-bisphosphate  (cytosol)
   Genes: 47715_._147_._peg_._2301

197. ADP:D-fructose-6-phosphate 1-phosphotransferase, EC 2.7.1.146
   ADP + D-fructose-6-phosphate ⇌ AMP + 2 H+ + D-fructose-1,6-bisphosphate  (cytosol)
   Genes: 47715_._147_._peg_._2159

198. CTP:D-fructose-6-phosphate 1-phosphotransferase, EC 2.7.1.11
   CTP + D-fructose-6-phosphate ⇌ H+ + CDP + D-fructose-1,6-bisphosphate  (cytosol)
   Genes: 47715_._147_._peg_._2301

199. D-mannose-6-phosphate aldose-ketose-isomerase, EC 5.3.1.8
   D-mannose-6-phosphate ⇌ D-fructose-6-phosphate  (cytosol)
   Genes: 47715_._147_._peg_._1185

200. D-glucose-6-phosphate aldose-ketose-isomerase, EC 5.3.1.9
   D-glucose-6-phosphate ⇌ D-fructose-6-phosphate  (cytosol)
   Genes: 47715_._147_._peg_._2023

201. 12-methyl-tridecanoyl-ACP:malonyl-[acyl-carrier-protein] C-acyltransferase (decarboxylating), EC 2.3.1.0
   Malonyl-acyl-carrierprotein- + 12-methyl-tridecanoyl-ACP → CO2 + ACP + 14-methyl-3-oxo-pentadecanoyl-ACP  (cytosol)
   Genes: 47715_._147_._peg_._140 and 47715_._147_._peg_._145

202. isohexadecanoyl-Diacylglycerol kinase, EC 2.7.1.107
   ATP + 1,2-Diisohexadecanoyl-sn-glycerol ⇌ ADP + 1,2-diisohexadecanoyl-sn-glycerol 3-phosphate  (cytosol)
   Genes: 47715_._147_._peg_._2880

203. isohexadecanoyl-phosphatidate cytidylyltransferase, EC 2.7.7.41
   CTP + 1,2-diisohexadecanoyl-sn-glycerol 3-phosphate ⇌ PPi + H+ + CDP-1,2-diisohexadecanoylglycerol  (cytosol)
   Genes: 47715_._147_._peg_._2618

204. palmitoyl-lipoteichoic acid synthesis (n=24), unlinked, D-alanine substituted
   24 ATP + 24 D-Alanine + Palmitoyllipoteichoic acid (n=24), linked, unsubstituted → 24 PPi + 24 AMP + 48 H+ + Palmitoyllipoteichoic acid (n=24), linked, D-alanine substituted  (cytosol)
   Genes: 47715_._147_._peg_._1394

205. isohexadecanoyl-lipoteichoic acid synthesis (n=24), unlinked, D-alanine substituted
   24 ATP + 24 D-Alanine + Isohexadecanoyllipoteichoic acid (n=24), linked, unsubstituted → 24 PPi + 24 AMP + 48 H+ + Isohexadecanoyllipoteichoic acid (n=24), linked, D-alanine substituted  (cytosol)
   Genes: 47715_._147_._peg_._1394

206. Sepiapterin aminohydrolase, EC 3.5.4.24
   H2O + H+ + Sepiapterin ⇌ NH3 + Xanthopterin-B2  (cytosol)
   Genes: 47715_._147_._peg_._546

207. fatty-acid--CoA ligase (hexadecenoate), peroxisomal
   ATP + CoA + hexadecenoate → PPi + AMP + Hexadecenoyl-CoA  (cytosol)
   Genes: 47715_._147_._peg_._580

208. Maltodextrin glucosidase (dextrin)
   5 H2O + Dextrin → 6 D-Glucose  (cytosol)
   Genes: 47715_._147_._peg_._1117 or 47715_._147_._peg_._1118 or 47715_._147_._peg_._1345

209. anteisopentadecanoyl-lipoteichoic acid synthesis (n=24), linked, glucose substituted, EC 2.4.1.52
   24 UDP-glucose + Anteisopentadecanoyllipoteichoic acid (n=24), linked, unsubstituted ⇌ 24 UDP + Anteisopentadecanoyllipoteichoic acid (n=24), linked, glucose substituted  (cytosol)
   Genes: 47715_._147_._peg_._1174 or 47715_._147_._peg_._1175 or 47715_._147_._peg_._1903 or 47715_._147_._peg_._1904 or 47715_._147_._peg_._2664 or 47715_._147_._peg_._2665

210. UDPglucosamine 4-epimerase, EC 5.1.3.16
   UDP-glucosamine ⇌ UDP-galactosamine  (cytosol)
   Genes: 47715_._147_._peg_._29 or 47715_._147_._peg_._30 or 47715_._147_._peg_._308

211. Arbutin 6-phosphate glucohydrolase, EC 3.2.1.86
   H2O + Arbutin-6P ⇌ D-glucose-6-phosphate + Quinol  (cytosol)
   Genes: 47715_._147_._peg_._1276 or 47715_._147_._peg_._213 or 47715_._147_._peg_._2902 or 47715_._147_._peg_._3029 or 47715_._147_._peg_._446 or 47715_._147_._peg_._528

212. 6-phospho-beta-glucosidase
   H2O + Salicin-6P → D-glucose-6-phosphate + Saligenin  (cytosol)
   Genes: 47715_._147_._peg_._1276 or 47715_._147_._peg_._213 or 47715_._147_._peg_._2902 or 47715_._147_._peg_._3029 or 47715_._147_._peg_._446 or 47715_._147_._peg_._528

213. ATP:erythritol 4-phosphotransferase, EC 2.7.1.27
   ATP + Phycite ⇌ ADP + D-Erythritol 4-phosphate  (cytosol)
   Genes: 47715_._147_._peg_._1371 or 47715_._147_._peg_._316

214. 3-Oxooctodecanoyl-ACP:malonyl-[acyl-carrier-protein] C-acyltransferase (decarboxylating), EC 2.3.1.0
   hexadecanoyl-acp + Malonyl-acyl-carrierprotein- → CO2 + ACP + 3-Oxooctodecanoyl-ACP  (cytosol)
   Genes: 47715_._147_._peg_._140 and 47715_._147_._peg_._145

215. rxn04132
   H2O + 5-Hydroxyisourate → CO2 + H+ + (R)-Allantoin  (cytosol)

216. L-Lactate dehydrogenase (menaquinone), EC 1.1.2.3
   L-Lactate + Menaquinone 8 → Pyruvate + Menaquinol 8  (cytosol)
   Genes: 47715_._147_._peg_._1921 or 47715_._147_._peg_._1984 or 47715_._147_._peg_._347 or 47715_._147_._peg_._825

217. ATP:viomycin O-phosphotransferase, EC 2.7.1.103
   ATP + Viomycin ⇌ ADP + H+ + O-Phosphoviomycin  (cytosol)
   Genes: 47715_._147_._peg_._2880

218. anteisopentadecanoyl-Diacylglycerol kinase, EC 2.7.1.107
   ATP + 1,2-Dianteisopentadecanoyl-sn-glycerol ⇌ ADP + 1,2-dianteisopentadecanoyl-sn-glycerol 3-phosphate  (cytosol)
   Genes: 47715_._147_._peg_._2880

219. anteisopentadecanoyl-phosphatidate cytidylyltransferase, EC 2.7.7.41
   CTP + 1,2-dianteisopentadecanoyl-sn-glycerol 3-phosphate ⇌ PPi + H+ + CDP-1,2-dianteisopentadecanoylglycerol  (cytosol)
   Genes: 47715_._147_._peg_._2618

220. anteisopentadecanoyl-lipoteichoic acid synthesis (n=24), unlinked, D-alanine substituted
   24 ATP + 24 D-Alanine + Anteisopentadecanoyllipoteichoic acid (n=24), linked, unsubstituted → 24 PPi + 24 AMP + 47 H+ + Anteisopentadecanoyllipoteichoic acid (n=24), linked, D-alanine substituted  (cytosol)
   Genes: 47715_._147_._peg_._1394

221. ATP:protein-L-histidine N(pi)-phosphotransferase, EC 2.7.13.1
   ATP + Protein histidine ⇌ ADP + H+ + Protein N-pros-phosphohistidine  (cytosol)
   Genes: 47715_._147_._peg_._205 or 47715_._147_._peg_._426

222. FACOAL140(ISO), EC 6.2.1.3
   ATP + CoA + fa1 → PPi + AMP + fa1coa  (cytosol)
   Genes: 47715_._147_._peg_._580

223. isotetradecanoyl-lipoteichoic acid synthesis (n=24), linked, glucose substituted, EC 2.4.1.52
   24 UDP-glucose + Isotetradecanoyllipoteichoic acid (n=24), linked, unsubstituted ⇌ 24 UDP + Isotetradecanoyllipoteichoic acid (n=24), linked, glucose substituted  (cytosol)
   Genes: 47715_._147_._peg_._1174 or 47715_._147_._peg_._1175 or 47715_._147_._peg_._1903 or 47715_._147_._peg_._1904 or 47715_._147_._peg_._2664 or 47715_._147_._peg_._2665

224. rxn06750, EC 2.4.99.8
   CMP-N-acetylneuraminate + GM2 ⇌ CMP + H+ + GD2  (cytosol)
   Genes: 47715_._147_._peg_._2755

225. PPTT, EC 2.5.1.-, 2.5.1.33
   Isopentenyldiphosphate + pendp → PPi + H+ + all-trans-Hexaprenyl diphosphate  (cytosol)
   Genes: (47715_._147_._peg_._204 or 47715_._147_._peg_._2599 or 47715_._147_._peg_._2600) or 47715_._147_._peg_._2598

226. trans-hexaprenyltranstransferase, EC 2.5.1.-, 2.5.1.30
   Isopentenyldiphosphate + all-trans-Hexaprenyl diphosphate → PPi + H+ + all-trans-Heptaprenyl diphosphate  (cytosol)
   Genes: (47715_._147_._peg_._204 or 47715_._147_._peg_._2599 or 47715_._147_._peg_._2600) and 47715_._147_._peg_._2598

227. rxn12008, EC 2.5.1.-
   Isopentenyldiphosphate + all-trans-Heptaprenyl diphosphate → PPi + H+ + Farnesylfarnesylgeraniol  (cytosol)

228. [Protein]-L-serine epimerase, EC 5.1.1.16
   Protein serine ⇌ [Protein]-D-serine  (cytosol)
   Genes: 47715_._147_._peg_._1396

229. FACOAL170(ISO), EC 6.2.1.3
   ATP + CoA + fa11 → PPi + AMP + fa11coa  (cytosol)
   Genes: 47715_._147_._peg_._580

230. CMP-N-acetylneuraminate:alpha-N-acetylneuraminyl-2,3-beta-D-galactoside alpha-2,8-N-acetylneuraminyltransferase, EC 2.4.99.8
   CMP-N-acetylneuraminate + alpha-N-Acetylneuraminyl-2,3-beta-D-galactosyl-R ⇌ CMP + H+ + alpha-N-Acetylneuraminyl-2,8-alpha-N-acetylneuraminyl-2,3-beta-D- galactosyl-R  (cytosol)
   Genes: 47715_._147_._peg_._2755

231. S-Methyl-3-phospho-1-thio-D-glycerate phosphohydrolase, EC 3.1.3.14
   H2O + S-Methyl-3-phospho-1-thio-D-glycerate ⇌ Phosphate + H+ + S-Methyl-1-thio-D-glycerate  (cytosol)
   Genes: 47715_._147_._peg_._1708

232. isohexadecanoyl-lipoteichoic acid synthesis (n=24), linked, glucose substituted, EC 2.4.1.52
   24 UDP-glucose + Isohexadecanoyllipoteichoic acid (n=24), linked, unsubstituted ⇌ 24 UDP + Isohexadecanoyllipoteichoic acid (n=24), linked, glucose substituted  (cytosol)
   Genes: 47715_._147_._peg_._1174 or 47715_._147_._peg_._1175 or 47715_._147_._peg_._1903 or 47715_._147_._peg_._1904 or 47715_._147_._peg_._2664 or 47715_._147_._peg_._2665

233. Lysolecithin 2,3-acylmutase, EC 5.4.1.1
   3-Lysolecithin ⇌ 2-Lysolecithin  (cytosol)
   Genes: 47715_._147_._peg_._1513 or 47715_._147_._peg_._1968

234. FACOAL150(ISO), EC 6.2.1.3
   ATP + CoA + fa3 → PPi + AMP + fa3coa  (cytosol)
   Genes: 47715_._147_._peg_._580

235. Dihydrolipoamide:NAD+ oxidoreductase, EC 1.8.1.4
   NAD + Dihydrolipoamide ⇌ NADH + H+ + Lipoamide  (cytosol)
   Genes: 47715_._147_._peg_._1922 or 47715_._147_._peg_._1923

236. 2-oxoglutarate:[dihydrolipoyllysine-residue succinyltransferase]-lipoyllysine 2-oxidoreductase (decarboxylating, acceptor-succinylating), EC 1.2.4.2
   2-Oxoglutarate + H+ + Lipoamide ⇌ CO2 + S-Succinyldihydrolipoamide  (cytosol)
   Genes: 47715_._147_._peg_._415 or 47715_._147_._peg_._416

237. diacylglycerol kinase (n-C12:0), EC 2.7.1.107
   ATP + 1,2-Diacyl-sn-glycerol didodecanoyl ⇌ ADP + 1,2-didodecanoyl-sn-glycerol 3-phosphate  (cytosol)
   Genes: 47715_._147_._peg_._2880

238. CDP-diacylglycerol synthetase (n-C12:0), EC 2.7.7.41
   CTP + 1,2-didodecanoyl-sn-glycerol 3-phosphate ⇌ PPi + H+ + CDP-1,2-didodecanoylglycerol  (cytosol)
   Genes: 47715_._147_._peg_._2618

239. 6-phospho-beta-D-glucosyl-(1->4)-D-glucose 6-phosphoglucohydrolase, EC 3.2.1.86
   H2O + cellobiose 6-phoshate → D-Glucose + D-glucose-6-phosphate  (cytosol)
   Genes: (47715_._147_._peg_._1276 or 47715_._147_._peg_._213 or 47715_._147_._peg_._2902 or 47715_._147_._peg_._3029 or 47715_._147_._peg_._446 or 47715_._147_._peg_._528) or (47715_._147_._peg_._1276 or 47715_._147_._peg_._213 or 47715_._147_._peg_._2902 or 47715_._147_._peg_._3029 or 47715_._147_._peg_._446 or 47715_._147_._peg_._528)

240. Undecaprenyl-diphospho-N-acetylmuramoyl-(N-acetylglucosamine)-, EC 6.3.1.2
   ATP + NH3 + Undecaprenyl-diphospho-N-acetylmuramoyl--N-acetylglucosamine-L-ala-D-glu-meso-2-6-diaminopimeloyl-D-ala-D-ala → ADP + Phosphate + H+ + Undecaprenyl-diphospho-N-acetylmuramoyl-(N-acetylglucosamine)-L-alanyl-D-glutaminyl-meso-2,6-diaminopimeloyl-D-alanyl-D-alanine  (cytosol)
   Genes: 47715_._147_._peg_._1834

241. rxn03931, EC 3.7.1.-
   H2O + DKDI → H+ + DKH  (cytosol)
   Genes: 47715_._147_._peg_._891

242. ATP:5-dehydro-2-deoxy-D-gluconate 6-phosphotransferase
   ATP + DKH ⇌ ADP + H+ + DKHP  (cytosol)
   Genes: 47715_._147_._peg_._892 and 47715_._147_._peg_._893

243. adenylate kinase (Inorganic triphosphate)
   AMP + Triphosphate ⇌ ADP + PPi  (cytosol)
   Genes: 47715_._147_._peg_._611

244. rxn04133
   H2O + 5-Hydroxyisourate → CO2 + H+ + Allantoin  (cytosol)

245. Acetamide amidohydrolase, EC 3.5.1.4
   H2O + Acetamide → NH3 + Acetate  (cytosol)
   Genes: 47715_._147_._peg_._2029

246. 8-methyl-nonanoyl-ACP:malonyl-[acyl-carrier-protein] C-acyltransferase (decarboxylating), EC 2.3.1.0
   Malonyl-acyl-carrierprotein- + 8-methyl-nonanoyl-ACP → CO2 + ACP + 10-methyl-3-oxo-undecanoyl-ACP  (cytosol)
   Genes: 47715_._147_._peg_._140 and 47715_._147_._peg_._145

247. hydrogen peroxide reductase (thioredoxin), EC 1.11.1.-
   H2O2 + trdrd → 2 H2O + trdox  (cytosol)
   Genes: Thioredoxin or Thioredoxin

248. Cystathionine L-homocysteine-lyase (deaminating), EC 4.4.1.8
   H2O + Cystathionine → NH3 + Pyruvate + Homocysteine  (cytosol)
   Genes: 47715_._147_._peg_._1015

249. isotetradecanoyl-Diacylglycerol kinase, EC 2.7.1.107
   ATP + 1,2-Diisotetradecanoyl-sn-glycerol ⇌ ADP + 1,2-diisotetradecanoyl-sn-glycerol 3-phosphate  (cytosol)
   Genes: 47715_._147_._peg_._2880

250. isotetradecanoyl-phosphatidate cytidylyltransferase, EC 2.7.7.41
   CTP + 1,2-diisotetradecanoyl-sn-glycerol 3-phosphate ⇌ PPi + H+ + CDP-1,2-diisotetradecanoylglycerol  (cytosol)
   Genes: 47715_._147_._peg_._2618

251. S-Alkyl-L-cysteine S-oxide alkyl-sulfenate-lyase, EC 4.4.1.4
   S-Alkyl-L-cysteine S-oxide ⇌ Dehydroalanine + Alkyl sulfenate  (cytosol)
   Genes: 47715_._147_._peg_._1015

252. fatty-acid--CoA ligase (octadecenoate)
   ATP + CoA + octadecenoate → PPi + AMP + Octadecenoyl-CoA  (cytosol)
   Genes: 47715_._147_._peg_._580

253. diacylglycerol kinase (n-C14:0), EC 2.7.1.107
   ATP + 1,2-Diacyl-sn-glycerol ditetradecanoyl ⇌ ADP + 1,2-ditetradecanoyl-sn-glycerol 3-phosphate  (cytosol)
   Genes: 47715_._147_._peg_._2880

254. CDP-diacylglycerol synthetase (n-C14:0), EC 2.7.7.41
   CTP + 1,2-ditetradecanoyl-sn-glycerol 3-phosphate ⇌ PPi + H+ + CDP-1,2-ditetradecanoylglycerol  (cytosol)
   Genes: 47715_._147_._peg_._2618

255. 2-dehydropantoate formaldehyde-lyase (3-methyl-2-oxobutanoate-forming), EC 2.1.2.11, 4.1.2.12
   2-Dehydropantoate ⇌ Formaldehyde + 3-Methyl-2-oxobutanoate  (cytosol)
   Genes: 47715_._147_._peg_._2655

256. formaldehyde:NAD+ oxidoreductase (mycothiol-formylating), EC 1.2.1.-, 1.2.1.66
   NAD + Formaldehyde + Mycothiol ⇌ NADH + H+ + S-Formylmycothiol  (cytosol)
   Genes: 47715_._147_._peg_._501

257. 10-methyl-undecanoyl-ACP:malonyl-[acyl-carrier-protein] C-acyltransferase (decarboxylating), EC 2.3.1.0
   Malonyl-acyl-carrierprotein- + 10-methyl-undecanoyl-ACP → CO2 + ACP + 12-methyl-3-oxo-tridecanoyl-ACP  (cytosol)
   Genes: 47715_._147_._peg_._140 and 47715_._147_._peg_._145

258. diacylglycerol kinase (n-C16:1), EC 2.7.1.107
   ATP + 1,2-Diacyl-sn-glycerol dihexadec-9-enoyl ⇌ ADP + 1,2-dihexadec-9-enoyl-sn-glycerol 3-phosphate  (cytosol)
   Genes: 47715_._147_._peg_._2880

259. CDP-diacylglycerol synthetase (n-C16:1), EC 2.7.7.41
   CTP + 1,2-dihexadec-9-enoyl-sn-glycerol 3-phosphate ⇌ PPi + H+ + CDP-1,2-dihexadec-9-enoylglycerol  (cytosol)
   Genes: 47715_._147_._peg_._2618

260. anteisoheptadecanoyl-UDP-glucosyltransferase (monoglucosyl)
   UDP-glucose + 1,2-Dianteisoheptadecanoyl-sn-glycerol → UDP + Monoglucosyl-1,2 dianteisoheptadecanoylglycerol  (cytosol)

261. anteisoheptadecanoyl-UDP-glucosyltransferase (diglucosyl)
   UDP-glucose + Monoglucosyl-1,2 dianteisoheptadecanoylglycerol → UDP + Diglucosyl-1,2 dianteisoheptadecanoylglycerol  (cytosol)

262. anteisoheptadecanoyl-lipoteichoic acid synthesis (n=24), linked, unsubstituted, EC 2.7.8.12
   24 CDPglycerol + Diglucosyl-1,2 dianteisoheptadecanoylglycerol → 24 CMP + 24 H+ + Anteisoheptadecanoyllipoteichoic acid (n=24), linked, unsubstituted  (cytosol)

263. anteisoheptadecanoyl-lipoteichoic acid synthesis (n=24), linked, glucose substituted, EC 2.4.1.52
   24 UDP-glucose + Anteisoheptadecanoyllipoteichoic acid (n=24), linked, unsubstituted ⇌ 24 UDP + Anteisoheptadecanoyllipoteichoic acid (n=24), linked, glucose substituted  (cytosol)
   Genes: 47715_._147_._peg_._1174 or 47715_._147_._peg_._1175 or 47715_._147_._peg_._1903 or 47715_._147_._peg_._1904 or 47715_._147_._peg_._2664 or 47715_._147_._peg_._2665

264. anteisoheptadecanoyl-lipoteichoic acid synthesis (n=24), unlinked, D-alanine substituted
   24 ATP + 24 D-Alanine + Anteisoheptadecanoyllipoteichoic acid (n=24), linked, unsubstituted → 24 PPi + 24 AMP + 48 H+ + Anteisoheptadecanoyllipoteichoic acid (n=24), linked, D-alanine substituted  (cytosol)
   Genes: 47715_._147_._peg_._1394

265. anteisoheptadecanoyl-lipoteichoic acid synthesis (n=24), linked, N-acetylglucosamine substituted, EC 2.7.8.-
   24 UDP-N-acetylglucosamine + Anteisoheptadecanoyllipoteichoic acid (n=24), linked, unsubstituted → 24 UDP + Anteisoheptadecanoyllipoteichoic acid (n=24), linked, N-acetyl-D-glucosamine  (cytosol)

266. 2-octaprenylphenol hydroxylase
   O2 + 2 2-Octaprenylphenol → 2 2-Octaprenyl-6-hydroxyphenol  (cytosol)

267. Lysophospholipase L2 (2-acylglycerophosphoethanolamine, n-C18:0), EC 3.1.1.5
   H+ + Glycerophosphoethanolamine + ocdca → H2O + 2-Acyl-sn-glycero-3-phosphoethanolamine (n-C18:0)  (cytosol)

268. Phospholipase A1 (phosphatidylethanolamine, n-C18:0) (periplasm), EC 3.1.1.32
   H+ + ocdca + 2-Acyl-sn-glycero-3-phosphoethanolamine (n-C18:0) → H2O + phosphatidylethanolamine dioctadecanoyl  (cytosol)

269. Lysophospholipase L1 (2-acylglycerophosphoglycerol, n-C18:0) (periplasm), EC 3.1.1.5
   H+ + ocdca + Glycerophosphoglycerol → H2O + 1-Acyl-sn-glycero-3-phosphoglycerol octadecanoyl  (cytosol)

270. Phospholipase A2 (phosphatidylglycerol, n-C18:0) (periplasm), EC 3.1.1.4
   H+ + ocdca + 1-Acyl-sn-glycero-3-phosphoglycerol octadecanoyl → H2O + Phosphatidylglycerol dioctadecanoyl  (cytosol)

271. stearoyl-cardiolipin synthase
   2 Phosphatidylglycerol dioctadecanoyl → Glycerol + Stearoylcardiolipin (B. subtilis)  (cytosol)

272. stearoyl-UDP-glucosyltransferase (monoglucosyl)
   UDP-glucose + 1,2-Diacyl-sn-glycerol dioctadecanoyl → UDP + Monoglucosyl-1,2 distearoylglycerol  (cytosol)

273. stearoyl-UDP-glucosyltransferase (diglucosyl)
   UDP-glucose + Monoglucosyl-1,2 distearoylglycerol → UDP + Diglucosyl-1,2 distearoylglycerol  (cytosol)

274. stearoyl-lipoteichoic acid synthesis (n=24), linked, unsubstituted, EC 2.7.8.12
   24 CDPglycerol + Diglucosyl-1,2 distearoylglycerol → 24 CMP + 24 H+ + Stearoyllipoteichoic acid (n=24), linked, unsubstituted  (cytosol)

275. stearoyl-lipoteichoic acid synthesis (n=24), linked, glucose substituted, EC 2.4.1.52
   24 UDP-glucose + Stearoyllipoteichoic acid (n=24), linked, unsubstituted ⇌ 24 UDP + Stearoyllipoteichoic acid (n=24), linked, glucose substituted  (cytosol)
   Genes: 47715_._147_._peg_._1174 or 47715_._147_._peg_._1175 or 47715_._147_._peg_._1903 or 47715_._147_._peg_._1904 or 47715_._147_._peg_._2664 or 47715_._147_._peg_._2665

276. stearoyl-lipoteichoic acid synthesis (n=24), unlinked, D-alanine substituted
   24 ATP + 24 D-Alanine + Stearoyllipoteichoic acid (n=24), linked, unsubstituted → 24 PPi + 24 AMP + 48 H+ + Stearoyllipoteichoic acid (n=24), linked, D-alanine substituted  (cytosol)
   Genes: 47715_._147_._peg_._1394

277. stearoyl-lipoteichoic acid synthesis (n=24), linked, N-acetylglucosamine substituted, EC 2.7.8.-
   24 UDP-N-acetylglucosamine + Stearoyllipoteichoic acid (n=24), linked, unsubstituted → 24 UDP + Stearoyllipoteichoic acid (n=24), linked, N-acetyl-D-glucosamine  (cytosol)

278. isoheptadecanoyl-UDP-glucosyltransferase (monoglucosyl)
   UDP-glucose + 1,2-Diisoheptadecanoyl-sn-glycerol → UDP + Monoglucosyl-1,2 diisoheptadecanoylglycerol  (cytosol)

279. isoheptadecanoyl-UDP-glucosyltransferase (diglucosyl)
   UDP-glucose + Monoglucosyl-1,2 diisoheptadecanoylglycerol → UDP + Diglucosyl-1,2 diisoheptadecanoylglycerol  (cytosol)

280. isoheptadecanoyl-lipoteichoic acid synthesis (n=24), linked, unsubstituted, EC 2.7.8.12
   24 CDPglycerol + Diglucosyl-1,2 diisoheptadecanoylglycerol → 24 CMP + 24 H+ + Isoheptadecanoyllipoteichoic acid (n=24), linked, unsubstituted  (cytosol)

281. isoheptadecanoyl-lipoteichoic acid synthesis (n=24), linked, glucose substituted, EC 2.4.1.52
   24 UDP-glucose + Isoheptadecanoyllipoteichoic acid (n=24), linked, unsubstituted ⇌ 24 UDP + Isoheptadecanoyllipoteichoic acid (n=24), linked, glucose substituted  (cytosol)
   Genes: 47715_._147_._peg_._1174 or 47715_._147_._peg_._1175 or 47715_._147_._peg_._1903 or 47715_._147_._peg_._1904 or 47715_._147_._peg_._2664 or 47715_._147_._peg_._2665

282. isoheptadecanoyl-lipoteichoic acid synthesis (n=24), unlinked, D-alanine substituted
   24 ATP + 24 D-Alanine + Isoheptadecanoyllipoteichoic acid (n=24), linked, unsubstituted → 24 PPi + 24 AMP + 48 H+ + Isoheptadecanoyllipoteichoic acid (n=24), linked, D-alanine substituted  (cytosol)
   Genes: 47715_._147_._peg_._1394

283. isoheptadecanoyl-lipoteichoic acid synthesis (n=24), linked, N-acetylglucosamine substituted, EC 2.7.8.-
   24 UDP-N-acetylglucosamine + Isoheptadecanoyllipoteichoic acid (n=24), linked, unsubstituted → 24 UDP + Isoheptadecanoyllipoteichoic acid (n=24), linked, N-acetyl-D-glucosamine  (cytosol)

284. Adenosine 3',5'-bisphosphate 3'-phosphohydrolase, EC 3.1.3.7
   H2O + Adenosine 3-5-bisphosphate → Phosphate + AMP  (cytosol)

285. TECA4S
   H2O + 30 UDP-glucose + 30 UDP-N-acetyl-D-galactosamine → 30 UDP + 30 H+ + 30 UMP + tcam  (cytosol)

286. 2-octaprenyl-6-methoxyphenol hydroxylase
   O2 + 2-Octaprenyl-6-methoxyphenol → H2O + 2-Octaprenyl-6-methoxy-1,4-benzoquinone  (cytosol)

287. CDP-glycerol:poly(glycerophosphate) glycerophosphotransferase, EC 2.7.8.12
   45 CDPglycerol + N-Acetyl-beta-D-mannosaminyl-1,4-N-acetyl-D- glucosaminyldiphosphoundecaprenol → 45 CMP + 45 H+ + Prenol-45n teichoic acid  (cytosol)

288. Poly(glycerol-phosphate) alpha-glucosyltransferase, EC 2.4.1.52
   45 UDP-glucose + Prenol-45n teichoic acid ⇌ 45 UDP + Prenol-45n teichoic acid-glucose substituted  (cytosol)
   Genes: 47715_._147_._peg_._1174 or 47715_._147_._peg_._1175 or 47715_._147_._peg_._1903 or 47715_._147_._peg_._1904 or 47715_._147_._peg_._2664 or 47715_._147_._peg_._2665

289. D-alanine-poly(phosphoribitol) ligase, EC 6.1.1.13
   45 ATP + 45 D-Alanine + Prenol-45n teichoic acid → 45 PPi + 45 AMP + 90 H+ + Prenol-45n teichoic acid-alanine substituted  (cytosol)
   Genes: 47715_._147_._peg_._1391 and 47715_._147_._peg_._1392 and 47715_._147_._peg_._1394

290. Methyltransferase, EC 2.1.1.-
   S-Adenosyl-L-methionine + Tetrahydropteroyltri-L-glutamate → S-Adenosyl-homocysteine + H+ + 5-Methyltetrahydropteroyltri-L-glutamate  (cytosol)
   Genes: 47715_._147_._peg_._357

291. S-adenosylmethione:2-demthylmenaquinone methyltransferase (menaquinone 7)
   S-Adenosyl-homocysteine + H+ + Menaquinone 7 → S-Adenosyl-L-methionine + 2dmmq7  (cytosol)

292. 1,4-dihydroxy-2-naphthoate octaprenyltransferase
   NADH + CO2 + PPi + H+ + 2dmmq7 → NAD + 1-4-Dihydroxy-2-naphthoate + all-trans-Heptaprenyl diphosphate  (cytosol)

293. biotin-carboxyl-carrier-protein:carbon-dioxide ligase (ADP-forming), EC 6.3.4.14
   ATP + H2CO3 + Holo-[carboxylase] ⇌ ADP + Phosphate + H+ + Carboxybiotin-carboxyl-carrier protein  (cytosol)
   Genes: 47715_._147_._peg_._137 and 47715_._147_._peg_._139

294. Acetyl-CoA:carbon-dioxide ligase (ADP-forming), EC 6.4.1.2
   Acetyl-CoA + Carboxybiotin-carboxyl-carrier protein → Malonyl-CoA + Holo-[carboxylase]  (cytosol)
   Genes: 47715_._147_._peg_._135 and 47715_._147_._peg_._136

295. glycogen synthase (ADPGlc), EC 2.4.1.21
   ADPglucose + glycogen(n-1) ⇌ ADP + Glycogen  (cytosol)
   Genes: 47715_._147_._peg_._51

296. 1,4-alpha-glucan-branching enzyme
   Phosphate + Glycogen ⇌ Glucose-1-phosphate + glycogen(n-1)  (cytosol)
   Genes: 47715_._147_._peg_._50